Nitrogen metabolism in Escherichia coli (genome 562.46746)
Subsystem of BiGGr 562_46746, a genome-scale metabolic model of Escherichia coli (genome 562.46746). It holds 14 reactions and 12 genes.
The model file names no subsystems; reactions are grouped by the subsystem or pathway that their identifiers have in BiGG, VMH, KEGG or MetaCyc, so a group may be only a fragment of its pathway.

- CO2 + H2O <-> hydron + hydrogencarbonate in the cytosol. HCO3 equilibration reaction, encoded by OJKICBGK_04564 or OJKICBGK_04305.
- cyanate + 3 hydron + hydrogencarbonate -> 2 CO2 + ammonium in the cytosol. Cyanate aminohydrolase (EC 4.2.1.104), encoded by OJKICBGK_04304.
- H2O + 2 hydron + (-)-ureidoglycolate -> CO2 + glyoxylate + 2 ammonium in the cytosol. Ureidoglycolate hydrolase (EC 3.5.1.116, 3.5.3.19), encoded by OJKICBGK_04132.
- ATP(4-) + CO2 + ammonium <-> ADP(3-) + carbamoyl phosphate(2-) + 2 hydron in the cytosol. Carbamate kinase (EC 2.7.2.2), encoded by OJKICBGK_04116.
- hydron + NADH(2-) + 2 nitric oxide -> H2O + dinitrogen oxide + NAD(1-) in the cytosol. NADH:flavorubredoxin oxidoreductase (EC 1.7.1.14), encoded by OJKICBGK_01125 and OJKICBGK_01126.
- allantoate + H2O + 2 hydron -> CO2 + ammonium + (S)-2-ureidoglycine zwitterion in the cytosol. Allantoate amidinohydrolase, encoded by OJKICBGK_04121.
- H2O + (S)-2-ureidoglycine zwitterion -> ammonium + (-)-ureidoglycolate in the cytosol. ureidoglycine aminohydrolase, encoded by OJKICBGK_04122.
- 1-(5-hydroxy-2-oxo-2,3-dihydroimidazol-4-yl)urea + H2O -> allantoate + hydron in the cytosol. allantoinase (EC 3.5.2.5), encoded by OJKICBGK_04126.
- NADPH(4-) + 2 nitric oxide + 2 dioxygen -> hydron + NADP(3-) + 2 nitrate in the cytosol. nitric oxide dioxygenase (EC 1.14.12.17), encoded by OJKICBGK_01283.
- NADH(2-) + 2 nitric oxide + 2 dioxygen -> hydron + NAD(1-) + 2 nitrate in the cytosol. nitric oxide dioxygenase (EC 1.14.12.17), encoded by OJKICBGK_01283.
- oxalurate + phosphate -> carbamoyl phosphate(2-) + oxamate in the cytosol. oxamate transcarbamoylase (EC 2.1.3.5), no gene assigned.
- dopaminium(1+) + H2O + dioxygen -> 3,4-dihydroxyphenylacetaldehyde + hydrogen peroxide + ammonium in the periplasm. 4-(2-Aminoethyl)-1,2-benzenediol:oxygen oxidoreductase(deaminating)(flavin-containing) (EC 1.4.3.21, 1.4.3.4, 1.4.9.2), encoded by GAP.
- H2O + dioxygen + tyraminium -> (4-hydroxyphenyl)acetaldehyde + hydrogen peroxide + ammonium in the periplasm. Tyramine:oxygen oxidoreductase(deaminating)(flavin-containing) (periplasm) (EC 1.4.3.21, 1.4.3.22, 1.4.3.4), encoded by GAP.
- H2O + dioxygen + 2-phenylethanaminium -> hydrogen peroxide + ammonium + phenylacetaldehyde in the periplasm. Phenethylamine oxidase (EC 1.4.3.21, 1.4.3.22, 1.4.3.4), encoded by GAP.